Lysine biosynthesis in Sulfolobus acidocaldarius Ron12/I
Subsystem of Path2Models BMID000000142769, a genome-scale metabolic model of Sulfolobus acidocaldarius Ron12/I. It holds 13 reactions and 13 genes.
The model assigns no subsystems; reactions are grouped by the KEGG pathway of their KEGG reaction, so a group may be only a fragment of its pathway. Arrows are two-way because the pipeline did not curate directions.

reaction | equation | compartment | EC | gene rule | PMID
ATP:L-aspartate 4-phosphotransferase | ATP + L-aspartate(1-) <-> 4-phosphonato-L-aspartic acid(2-) + ADP | intracellular | 2.7.2.4 | SACRON12I_RS06755 | -
L-Aspartate-4-semialdehyde:NADP+ oxidoreductase (phosphorylating) | H(+) + 4-phosphonato-L-aspartic acid(2-) + NADPH <-> L-aspartate 4-semialdehyde + NADP(+) + phosphate | intracellular | 1.2.1.11 | asd | -
L-Homoserine:NAD+ oxidoreductase | H(+) + NADH(2-) + L-aspartate 4-semialdehyde <-> L-homoserine zwitterion + NAD(+) | intracellular | 1.1.1.3 | SACRON12I_RS07805 | -
L-homoserine:NADP+ oxidoreductase | H(+) + L-aspartate 4-semialdehyde + NADPH <-> L-homoserine zwitterion + NADP(+) | intracellular | 1.1.1.3 | SACRON12I_RS07805 | -
LysW-gamma-L-alpha-aminoadipate 6-semialdehyde:NADP+ 6-oxidoreductase (phosphorylating) | H(+) + LysW-gamma-L-alpha-aminoadipyl 6-phosphate + NADPH <-> 2 H(+) + LysW-gamma-L-alpha-aminoadipate 6-semialdehyde + NADP(+) + phosphate | intracellular | 1.2.1.- | argC | -
LysW-gamma-L-lysine:2-oxoglutarate 6-aminotransferase | H(+) + LysW-gamma-L-lysine + 2-oxoglutarate <-> LysW-gamma-L-alpha-aminoadipate 6-semialdehyde + L-glutamate | intracellular | 2.6.1.- | lysJ | -
L-2-aminoadipate:2-oxoglutarate aminotransferase | 2-oxoglutarate + L-2-aminoadipate <-> 2-oxoadipate(2-) + L-glutamate | intracellular | 2.6.1.39 | SACRON12I_RS07190 | -
L-aspartate-4-semialdehyde hydro-lyase [adding pyruvate and cyclizing; (2S,4S)-4-hydroxy-2,3,4,5-tetrahydrodipicolinate-forming] | pyruvate + L-aspartate 4-semialdehyde <-> H(+) + H2O + (4S)-4-hydroxy-2,3,4,5-tetrahydro-(2S)-dipicolinate | intracellular | 4.3.3.-, 4.3.3.7 | SACRON12I_RS00775 | -
LysW-gamma-L-lysine carboxypeptidase | H(+) + LysW-gamma-L-lysine + H2O <-> alpha-Aminoadipate carrier protein LysW + L-lysinium(1+) | intracellular | - | SACRON12I_RS03615 | -
LysW:L-2-aminoadipate ligase (ADP-forming) | alpha-Aminoadipate carrier protein LysW + L-2-aminoadipate + ATP <-> LysW-gamma-L-alpha-aminoadipate + ADP + phosphate | intracellular | 6.3.2.- | lysX or lysX | -
ATP:LysW-gamma-L-alpha-aminoadipate 6-phosphotransferase | H(+) + LysW-gamma-L-alpha-aminoadipate + ATP <-> LysW-gamma-L-alpha-aminoadipyl 6-phosphate + ADP | intracellular | 2.7.2.- | SACRON12I_RS03590 | -
N-Succinyl-LL-2,6-diaminoheptanedioate amidohydrolase | succinate(2-) + (2S,6S)-2,6-diaminopimelic acid dizwitterion <-> N-(3-carboxylatopropionyl)-LL-2,6-diaminopimelate(2-) + H2O | intracellular | 3.5.1.18 | SACRON12I_RS07845 or SACRON12I_RS10305 | -
2-Hydroxybutane-1,2,4-tricarboxylate hydro-lyase | H2O + but-1-ene-1,2,4-tricarboxylate <-> (2R)-homocitrate | intracellular | 4.2.1.114, 4.2.1.36, 4.2.1.79 | acnA | -